# Cardiolipin Biosynthesis CL(10:0/14:0/14:1(11Z)/24:1(9Z)) (PW004034)

Organism: Saccharomyces cerevisiae S288C
Source: YMDB

## Reactions of these enzymes among the pathway's metabolites
1. PA(10:0/14:0) + Hydrogen Ion + Cytidine triphosphate => Pyrophosphate + CDP-DG(10:0/14:0); enzyme: Phosphatidate cytidylyltransferase (CDS1), Phosphatidate cytidylyltransferase, mitochondrial (TAM41)
2. CDP-DG(10:0/14:0) + Glycerol 3-phosphate => PGP(16:0/16:0) + Hydrogen Ion + Cytidine monophosphate; enzyme: CDP-diacylglycerol--glycerol-3-phosphate 3-phosphatidyltransferase (PGS1)
3. PGP(16:0/16:0) + water => phosphate + PG(16:0/16:0); enzyme: Phosphatidylglycerophosphatase GEP4, mitochondrial (GEP4)
4. PG(16:0/16:0) + CDP-DG(14:1(11Z)/24:1(9Z)) => Cytidine monophosphate + Hydrogen Ion + CL(10:0/14:0/14:1(11Z)/24:1(9Z)); enzyme: Cardiolipin synthase (CRD1)
5. CL(10:0/14:0/14:1(11Z)/24:1(9Z)) => 1-MLCL(0:0/16:0/16:0/16:0); enzyme: Cld1p (N1P9W4)
6. 2-MLCL(16:0/16:0/16:0/0:0) => CL(10:0/14:0/14:1(11Z)/24:1(9Z)); enzyme: Taz1p (N1NWI7)

## Proteins
Probable 1-acyl-sn-glycerol-3-phosphate acyltransferase (SLC1, YDL052C, P33333); Glycerol-3-phosphate O-acyltransferase 1 (GPT1, YBL011W, P32784); Glycerol-3-phosphate O-acyltransferase 2 (GPT2, YKR067W, P36148); Lysophospholipid acyltransferase (ALE1, YOR175C, Q08548); CDP-diacylglycerol--glycerol-3-phosphate 3-phosphatidyltransferase (PGS1, YCL004W, P25578); Phosphatidate cytidylyltransferase (CDS1, YBR029C, P38221); Cardiolipin synthase (CRD1, YDL142C, Q07560); Lipase 5 (TGL5, YOR081C, Q12043); Lipase 4 (TGL4, YKR089C, P36165); Phosphatidylglycerophosphatase GEP4, mitochondrial (GEP4, YHR100C, P38812); Taz1p (N1NWI7); Cld1p (N1P9W4); Mitochondrial distribution and morphology protein 35 (MDM35, YKL053C-A, O60200); Mitochondrial distribution and morphology protein 10 (MDM10, YAL010C, P18409); Maintenance of mitochondrial morphology protein 1 (MMM1, YLL006W, P41800); Mitochondrial distribution and morphology protein 34 (MDM34, YGL219C, P53083); Phosphatidate cytidylyltransferase, mitochondrial (TAM41, YGR046W, P53230); Protein UPS1, mitochondrial (UPS1, YLR193C, Q05776); Lysophosphatidic acid:oleoyl-CoA acyltransferase 1 (LOA1, YPR139C, Q06508); Mitochondrial distribution and morphology protein 12 (MDM12, YOL009C, Q92328)

## Metabolites
Coenzyme A; Glycerol 3-phosphate; Pyrophosphate; LPA(16:0/0:0); Cytidine triphosphate; Palmityl-CoA; Dihydroxyacetone phosphate; Cytidine monophosphate; NADPH; NADP; hexadec-2-enoyl-CoA; palmitoyl-CoA; hydron; water; phosphate; PA(16:0/16:1(9Z)); CL(10:0/14:0/14:1(11Z)/24:1(9Z)); 1-MLCL(0:0/16:0/16:0/16:0); 2-MLCL(16:0/16:0/16:0/0:0); CDP-DG(10:0/14:0); CDP-DG(14:1(11Z)/24:1(9Z)); PA(10:0/14:0); PGP(16:0/16:0); PG(16:0/16:0); Glycerone phosphate